AGORA2 Salmonella enterica subsp enterica serovar Agona str 33 A 05: Steroid metabolism
Organism: Salmonella enterica subsp enterica serovar Agona str 33 A 05
4 reactions and 6 genes.

1. 3alpha,7alpha,24-trihydroxy-5beta-cholestanoyl-CoA oxidoreductase (NAD) (CE5166OR)
   25(S)-trihydroxycoprostanoyl-CoA + Nicotinamide adenine dinucleotide <-> 3a,7a-Dihydroxy-5b-24-oxocholestanoyl-CoA + proton + Nicotinamide adenine dinucleotide - reduced  (cytosol)
   Genes: SA33_RS21365 or SA33_RS20085

2. cholesterol ester acylhydrolase (CHEAH)
   Water + cholesterol ester <-> R total 2 position + cholesterol + proton  (cytosol)
   Genes: WP_000210991.1

3. 11-Deoxycorticosterone ketol-isomerase (DOCTNKI)
   11-deoxycorticosterone <-> 20-Hydroxy-3-oxopregn-4-en-21-al  (cytosol)
   Genes: WP_000724126.1 or SA33_RS21880

4. Steryl-Sulfatase (STS1), EC 3.1.6.2
   3beta-hydroxyandrost-5-en-17-one 3-sulfate(1-) + Water -> 3beta-hydroxyandrost-5-en-17-one + proton + sulfate  (cytosol)
   Genes: SA33_RS08370